One subsystem of AGORA2 Staphylococcus aureus A9754, a genome-scale metabolic model of Staphylococcus aureus A9754, version 2.01: 9 reactions and 9 genes.

reaction | equation | compartment | EC | gene rule | PMID
tRNA uracil 4-sulfurtransferase | Adenylyl-[ThiS protein] + S-sulfanylcysteine-[IscS protein] + NADPH <-> AMP + HS-[IscS protein] + NADP+ + Thiocarboxy-[ThiS protein] | cytosol | - | 553590.4.1936_21.peg | -
thiazole phosphate synthesis | ATP + L-cysteine + 1-deoxy-D-xylulose 5-phosphate + L-tyrosine -> 4-Hydroxy-benzyl alcohol + 4-Methyl-5-(2-phosphoethyl)-thiazole + L-alanine + AMP + CO2 + H2O + H+ + Diphosphate | cytosol | - | unknown genes and SKAG_RS08255 | -
thiamine-phosphate diphosphorylase | 2-Methyl-4-amino-5-hydroxymethylpyrimidine diphosphate + 4-Methyl-5-(2-phosphoethyl)-thiazole + H+ -> Diphosphate + Thiamin monophosphate | cytosol | 2.5.1.3 | SKAG_RS15095 | -
Thiamine-phosphate diphosphorylase | 2-Methyl-4-amino-5-hydroxymethylpyrimidine diphosphate + 4-Methyl-5-[2-(phosphonooxy)ethyl]-1,3-thiazole-2-carboxylate + 2 H+ <-> CO2 + Diphosphate + Thiamin monophosphate | cytosol | - | 553590.4.2120_5.peg | -
Thiamin Pyrophosphokinase (Ec 2.7.6.2) | ATP + Thiamin -> AMP + H+ + Thiamine diphosphate | cytosol | 2.7.6.2 | SKAG_RS06120 | -
thiaminase | H2O + Thiamin -> 4-Amino-5-hydroxymethyl-2-methylpyrimidine + 4-Methyl-5-(2-hydroxyethyl)-thiazole + H+ | cytosol | 3.5.99.2 | SKAG_RS15110 | -
hydroxymethylpyrimidine kinase (ATP) | 4-Amino-5-hydroxymethyl-2-methylpyrimidine + ATP -> 4-Amino-2-methyl-5-phosphomethylpyrimidine + ADP + H+ | cytosol | 2.7.1.49 | SKAG_RS15105 | -
phosphomethylpyrimidine kinase | 4-Amino-2-methyl-5-phosphomethylpyrimidine + ATP -> 2-Methyl-4-amino-5-hydroxymethylpyrimidine diphosphate + ADP | cytosol | 2.7.4.7 | 553590.4.2122_18.peg | -
hydroxyethylthiazole kinase | 4-Methyl-5-(2-hydroxyethyl)-thiazole + ATP -> 4-Methyl-5-(2-phosphoethyl)-thiazole + ADP + H+ | cytosol | 2.7.1.50 | SKAG_RS15100 | -

Subsystem: Thiamine metabolism